D-Alanine metabolism in Prevotella veroralis
Subsystem of 28137.14 (emmamglass/PATHGENN), a genome-scale metabolic model of Prevotella veroralis. It holds 3 reactions and 4 genes.
The model file names no subsystems; reactions are grouped by the subsystem or pathway that their identifiers have in BiGG, VMH, KEGG or MetaCyc, so a group may be only a fragment of its pathway.
Gene identifiers with a prefix, such as aps:CFPG_122, appear to be sequence matches in KEGG and can belong to other species.

reaction | equation | compartment | EC | gene rule | PMID
ALAR | L-Alanine ⇌ D-Alanine | cytosol | 5.1.1.1 | aps:CFPG_122 | -
ALAALAr | ATP + 2 D-Alanine → Ala-Ala + ADP + Phosphate + H+ | cytosol | 6.3.2.4 | hhy:Halhy_2387 or pdn:HMPREF9137_0399 | -
D-Alanine:poly(ribitol phosphate) ligase (AMP-forming) | (Ribitol phosphate)n + ATP + D-Alanine ⇌ O-D-Alanyl-poly(ribitol phosphate) + PPi + AMP + H+ | cytosol | 6.1.1.13 | ppc:HMPREF9154_3069 | -